Pathway: Styrene degradation - Shewanella baltica OS678
KEGG pathway sbt00643
Organism: Shewanella baltica OS678 (Prokaryotes > Bacteria > other Gammaproteobacteria > Shewanella)
Derived from the reference map by orthology, which does not show that the pathway is active here.
Class: Metabolism > Xenobiotics biodegradation and metabolism

## Reactions
* Homogentisate => 4-Maleylacetoacetate. Homogentisate + Oxygen <=> 4-Maleylacetoacetate (R02519, EC 1.13.11.5). Catalysed by homogentisate 1,2-dioxygenase: Sbal678_2733.
* 4-Maleylacetoacetate <=> 4-Fumarylacetoacetate (R03181, EC 5.2.1.2). Catalysed by maleylacetoacetate isomerase: Sbal678_1555.
* 4-Fumarylacetoacetate => Fumarate + Acetoacetate. Acetoacetate + Fumarate <=> 4-Fumarylacetoacetate + H2O (R01364, EC 3.7.1.2). Catalysed by fumarylacetoacetate (FAA) hydrolase: Sbal678_1554.
* Acrylamide => Acrylic acid. Acrylic acid + Ammonia <=> Acrylamide + H2O (R05551, EC 3.5.1.4). Catalysed by amidase: Sbal678_3290, Sbal678_2068.
* 2-Phenylacetamide => Phenylacetic acid. 2-Phenylacetamide + H2O <=> Phenylacetic acid + Ammonia (R02540, EC 3.5.1.4). Catalysed by amidase: Sbal678_3290, Sbal678_2068.
